Pathway: Fatty acid metabolism - Prochlorococcus marinus MIT 9515
KEGG pathway pmc01212
Organism: Prochlorococcus marinus MIT 9515 (Prokaryotes > Bacteria > Cyanobacteriota > Prochlorococcus)
Genes are placed on KEGG's reference pathway by orthology. The organism may not use every step.
Class: Pathway map

Fatty acid biosynthesis, elongation (module M00083, complete in this genome)
1) Acetyl-[acyl-carrier protein] + Malonyl-[acyl-carrier protein] => Acetoacetyl-[acp]. Acetyl-[acyl-carrier protein] + Malonyl-[acyl-carrier protein] <=> Acetoacetyl-[acp] + CO2 + Acyl-carrier protein (R04355, EC 2.3.1.179). Catalysed by 3-oxoacyl-[acyl-carrier-protein] synthase II: fabF (P9515_17971).
2) Acetoacetyl-[acp] => (3R)-3-Hydroxybutanoyl-[acyl-carrier protein]. (3R)-3-Hydroxybutanoyl-[acyl-carrier protein] + NADP+ <=> Acetoacetyl-[acp] + NADPH + H+ (R04533, EC 1.1.1.100). Catalysed by 3-oxoacyl-[acyl-carrier protein] reductase: P9515_04211, P9515_05161.
3) (3R)-3-Hydroxybutanoyl-[acyl-carrier protein] => But-2-enoyl-[acyl-carrier protein]. (3R)-3-Hydroxybutanoyl-[acyl-carrier protein] <=> But-2-enoyl-[acyl-carrier protein] + H2O (R04428, EC 4.2.1.59). Catalysed by 3-hydroxyacyl-[acyl-carrier-protein] dehydratase: fabZ (P9515_14971).
4) But-2-enoyl-[acyl-carrier protein] => Butyryl-[acp]. Butyryl-[acp] + NAD+ <=> But-2-enoyl-[acyl-carrier protein] + NADH + H+ (R04429, EC 1.3.1.9). Catalysed by enoyl-[acyl-carrier protein] reductase I: fabI (P9515_03151). Alternatively: Butyryl-[acp] + NADP+ <=> But-2-enoyl-[acyl-carrier protein] + NADPH + H+ (R04430, EC 1.3.1.10). Catalysed by enoyl-[acyl-carrier protein] reductase I: fabI.
5) Butyryl-[acp] + Malonyl-[acyl-carrier protein] => 3-Oxohexanoyl-[acp]. Butyryl-[acp] + Malonyl-[acyl-carrier protein] <=> 3-Oxohexanoyl-[acp] + CO2 + Acyl-carrier protein (R04952, EC 2.3.1.179). Catalysed by 3-oxoacyl-[acyl-carrier-protein] synthase II: fabF.
6) 3-Oxohexanoyl-[acp] => (3R)-3-Hydroxyhexanoyl-[acyl-carrier protein]. (3R)-3-Hydroxyhexanoyl-[acyl-carrier protein] + NADP+ <=> 3-Oxohexanoyl-[acp] + NADPH + H+ (R04953, EC 1.1.1.100). Catalysed by 3-oxoacyl-[acyl-carrier protein] reductase: P9515_04211, P9515_05161.
7) (3R)-3-Hydroxyhexanoyl-[acyl-carrier protein] => trans-Hex-2-enoyl-[acp]. (3R)-3-Hydroxyhexanoyl-[acyl-carrier protein] <=> trans-Hex-2-enoyl-[acp] + H2O (R04954, EC 4.2.1.59). Catalysed by 3-hydroxyacyl-[acyl-carrier-protein] dehydratase: fabZ.
8) trans-Hex-2-enoyl-[acp] => Hexanoyl-[acp]. Hexanoyl-[acp] + NAD+ <=> trans-Hex-2-enoyl-[acp] + NADH + H+ (R04955, EC 1.3.1.9). Catalysed by enoyl-[acyl-carrier protein] reductase I: fabI. Alternatively: Hexanoyl-[acp] + NADP+ <=> trans-Hex-2-enoyl-[acp] + NADPH + H+ (R04956, EC 1.3.1.10). Catalysed by enoyl-[acyl-carrier protein] reductase I: fabI.
9) Hexanoyl-[acp] + Malonyl-[acyl-carrier protein] => 3-Oxooctanoyl-[acp]. Hexanoyl-[acp] + Malonyl-[acyl-carrier protein] <=> 3-Oxooctanoyl-[acp] + CO2 + Acyl-carrier protein (R04957, EC 2.3.1.179). Catalysed by 3-oxoacyl-[acyl-carrier-protein] synthase II: fabF.
10) 3-Oxooctanoyl-[acp] => (3R)-3-Hydroxyoctanoyl-[acyl-carrier protein]. (3R)-3-Hydroxyoctanoyl-[acyl-carrier protein] + NADP+ <=> 3-Oxooctanoyl-[acp] + NADPH + H+ (R04536, EC 1.1.1.100). Catalysed by 3-oxoacyl-[acyl-carrier protein] reductase: P9515_04211, P9515_05161.
11) (3R)-3-Hydroxyoctanoyl-[acyl-carrier protein] => trans-Oct-2-enoyl-[acp]. (3R)-3-Hydroxyoctanoyl-[acyl-carrier protein] <=> trans-Oct-2-enoyl-[acp] + H2O (R04537, EC 4.2.1.59). Catalysed by 3-hydroxyacyl-[acyl-carrier-protein] dehydratase: fabZ.
12) trans-Oct-2-enoyl-[acp] => Octanoyl-[acp]. Octanoyl-[acp] + NAD+ <=> trans-Oct-2-enoyl-[acp] + NADH + H+ (R04958, EC 1.3.1.9). Catalysed by enoyl-[acyl-carrier protein] reductase I: fabI. Alternatively: Octanoyl-[acp] + NADP+ <=> trans-Oct-2-enoyl-[acp] + NADPH + H+ (R04959, EC 1.3.1.10). Catalysed by enoyl-[acyl-carrier protein] reductase I: fabI.
13) Octanoyl-[acp] + Malonyl-[acyl-carrier protein] => 3-Oxodecanoyl-[acp]. Octanoyl-[acp] + Malonyl-[acyl-carrier protein] <=> 3-Oxodecanoyl-[acp] + CO2 + Acyl-carrier protein (R04960, EC 2.3.1.179). Catalysed by 3-oxoacyl-[acyl-carrier-protein] synthase II: fabF.
14) 3-Oxodecanoyl-[acp] => (3R)-3-Hydroxydecanoyl-[acyl-carrier protein]. (3R)-3-Hydroxydecanoyl-[acyl-carrier protein] + NADP+ <=> 3-Oxodecanoyl-[acp] + NADPH (R04534, EC 1.1.1.100). Catalysed by 3-oxoacyl-[acyl-carrier protein] reductase: P9515_04211, P9515_05161.
15) (3R)-3-Hydroxydecanoyl-[acyl-carrier protein] => trans-Dec-2-enoyl-[acp]. (3R)-3-Hydroxydecanoyl-[acyl-carrier protein] <=> trans-Dec-2-enoyl-[acp] + H2O (R04535, EC 4.2.1.59). Catalysed by 3-hydroxyacyl-[acyl-carrier-protein] dehydratase: fabZ.
16) trans-Dec-2-enoyl-[acp] => Decanoyl-[acp]. Decanoyl-[acp] + NAD+ <=> trans-Dec-2-enoyl-[acp] + NADH + H+ (R04961, EC 1.3.1.9). Catalysed by enoyl-[acyl-carrier protein] reductase I: fabI. Alternatively: Decanoyl-[acp] + NADP+ <=> trans-Dec-2-enoyl-[acp] + NADPH + H+ (R04962, EC 1.3.1.10). Catalysed by enoyl-[acyl-carrier protein] reductase I: fabI.
17) Decanoyl-[acp] + Malonyl-[acyl-carrier protein] => 3-Oxododecanoyl-[acp]. Decanoyl-[acp] + Malonyl-[acyl-carrier protein] <=> 3-Oxododecanoyl-[acp] + CO2 + Acyl-carrier protein (R04963, EC 2.3.1.179). Catalysed by 3-oxoacyl-[acyl-carrier-protein] synthase II: fabF.
18) 3-Oxododecanoyl-[acp] => (3R)-3-Hydroxydodecanoyl-[acyl-carrier protein]. (3R)-3-Hydroxydodecanoyl-[acyl-carrier protein] + NADP+ <=> 3-Oxododecanoyl-[acp] + NADPH + H+ (R04964, EC 1.1.1.100). Catalysed by 3-oxoacyl-[acyl-carrier protein] reductase: P9515_04211, P9515_05161.
19) (3R)-3-Hydroxydodecanoyl-[acyl-carrier protein] => trans-Dodec-2-enoyl-[acp]. (3R)-3-Hydroxydodecanoyl-[acyl-carrier protein] <=> trans-Dodec-2-enoyl-[acp] + H2O (R04965, EC 4.2.1.59). Catalysed by 3-hydroxyacyl-[acyl-carrier-protein] dehydratase: fabZ.
20) trans-Dodec-2-enoyl-[acp] => Dodecanoyl-[acyl-carrier protein]. Dodecanoyl-[acyl-carrier protein] + NAD+ <=> trans-Dodec-2-enoyl-[acp] + NADH + H+ (R04724, EC 1.3.1.9). Catalysed by enoyl-[acyl-carrier protein] reductase I: fabI. Alternatively: Dodecanoyl-[acyl-carrier protein] + NADP+ <=> trans-Dodec-2-enoyl-[acp] + NADPH + H+ (R04725, EC 1.3.1.10). Catalysed by enoyl-[acyl-carrier protein] reductase I: fabI.
21) Dodecanoyl-[acyl-carrier protein] + Malonyl-[acyl-carrier protein] => 3-Oxotetradecanoyl-[acp]. Dodecanoyl-[acyl-carrier protein] + Malonyl-[acyl-carrier protein] <=> 3-Oxotetradecanoyl-[acp] + CO2 + Acyl-carrier protein (R04726, EC 2.3.1.179). Catalysed by 3-oxoacyl-[acyl-carrier-protein] synthase II: fabF.
22) 3-Oxotetradecanoyl-[acp] => (3R)-3-Hydroxytetradecanoyl-[acyl-carrier protein]. (3R)-3-Hydroxytetradecanoyl-[acyl-carrier protein] + NADP+ <=> 3-Oxotetradecanoyl-[acp] + NADPH + H+ (R04566, EC 1.1.1.100). Catalysed by 3-oxoacyl-[acyl-carrier protein] reductase: P9515_04211, P9515_05161.
23) (3R)-3-Hydroxytetradecanoyl-[acyl-carrier protein] => trans-Tetradec-2-enoyl-[acp]. (3R)-3-Hydroxytetradecanoyl-[acyl-carrier protein] <=> trans-Tetradec-2-enoyl-[acp] + H2O (R04568, EC 4.2.1.59). Catalysed by 3-hydroxyacyl-[acyl-carrier-protein] dehydratase: fabZ.
24) trans-Tetradec-2-enoyl-[acp] => Tetradecanoyl-[acp]. Tetradecanoyl-[acp] + NAD+ <=> trans-Tetradec-2-enoyl-[acp] + NADH + H+ (R04966, EC 1.3.1.9). Catalysed by enoyl-[acyl-carrier protein] reductase I: fabI. Alternatively: Tetradecanoyl-[acp] + NADP+ <=> trans-Tetradec-2-enoyl-[acp] + NADPH + H+ (R04967, EC 1.3.1.10). Catalysed by enoyl-[acyl-carrier protein] reductase I: fabI.
25) Tetradecanoyl-[acp] + Malonyl-[acyl-carrier protein] => 3-Oxohexadecanoyl-[acp]. Tetradecanoyl-[acp] + Malonyl-[acyl-carrier protein] <=> 3-Oxohexadecanoyl-[acp] + CO2 + Acyl-carrier protein (R04968, EC 2.3.1.179). Catalysed by 3-oxoacyl-[acyl-carrier-protein] synthase II: fabF.
26) 3-Oxohexadecanoyl-[acp] => (3R)-3-Hydroxypalmitoyl-[acyl-carrier protein]. (3R)-3-Hydroxypalmitoyl-[acyl-carrier protein] + NADP+ <=> 3-Oxohexadecanoyl-[acp] + NADPH + H+ (R04543, EC 1.1.1.100). Catalysed by 3-oxoacyl-[acyl-carrier protein] reductase: P9515_04211, P9515_05161.
27) (3R)-3-Hydroxypalmitoyl-[acyl-carrier protein] => trans-Hexadec-2-enoyl-[acp]. (3R)-3-Hydroxypalmitoyl-[acyl-carrier protein] <=> trans-Hexadec-2-enoyl-[acp] + H2O (R04544, EC 4.2.1.59). Catalysed by 3-hydroxyacyl-[acyl-carrier-protein] dehydratase: fabZ.
28) trans-Hexadec-2-enoyl-[acp] => Hexadecanoyl-[acp]. Hexadecanoyl-[acp] + NAD+ <=> trans-Hexadec-2-enoyl-[acp] + NADH + H+ (R04969, EC 1.3.1.9). Catalysed by enoyl-[acyl-carrier protein] reductase I: fabI. Alternatively: Hexadecanoyl-[acp] + NADP+ <=> trans-Hexadec-2-enoyl-[acp] + NADPH + H+ (R04970, EC 1.3.1.10). Catalysed by enoyl-[acyl-carrier protein] reductase I: fabI.

Fatty acid biosynthesis, initiation (module M00082, complete in this genome)
1) Acetyl-CoA => Malonyl-CoA. ATP + Acetyl-CoA + HCO3- <=> ADP + Orthophosphate + Malonyl-CoA (R00742, EC 6.4.1.2). Catalysed by acetyl-CoA carboxylase, biotin carboxylase subunit: accC (P9515_00691); acetyl-CoA carboxylase carboxyl transferase subunit alpha: accA (P9515_05981); acetyl-CoA carboxylase carboxyl transferase subunit beta: accD (P9515_07971); acetyl-CoA carboxylase biotin carboxyl carrier protein: accB (P9515_00261).
2) Malonyl-CoA => Malonyl-[acyl-carrier protein]. Malonyl-CoA + Acyl-carrier protein <=> CoA + Malonyl-[acyl-carrier protein] (R01626, EC 2.3.1.39). Catalysed by [acyl-carrier-protein] S-malonyltransferase: fabD (P9515_01651).
3) From the substrate of step 1: Acetyl-CoA => Acetyl-[acyl-carrier protein]. Reaction R01624. No gene is listed for this step.
4) Acetyl-[acyl-carrier protein] + Malonyl-[acyl-carrier protein] => Acetoacetyl-[acp]. Reaction R04355 (fabF), as in step 1 of module M00083.
* Alternative to steps 3-4: Acetyl-CoA + Malonyl-[acyl-carrier protein] => Acetoacetyl-[acp]. Acetyl-CoA + Malonyl-[acyl-carrier protein] <=> Acetoacetyl-[acp] + CoA + CO2 (R10707, EC 2.3.1.180). Catalysed by 3-oxoacyl-[acyl-carrier-protein] synthase III: fabH (P9515_01641).

Further reactions
* Hexadecanoic acid => Palmitoyl-CoA. ATP + Hexadecanoic acid + CoA <=> AMP + Palmitoyl-CoA + Diphosphate (R01280, EC 6.2.1.3). Catalysed by long-chain-fatty-acid---CoA ligase: fadD (P9515_04641).
* Hexadecanoyl-[acp] => 3-Oxostearoyl-[acp]. Hexadecanoyl-[acp] + Malonyl-[acyl-carrier protein] <=> 3-Oxostearoyl-[acp] + Acyl-carrier protein + CO2 (R07762, EC 2.3.1.179). Catalysed by 3-oxoacyl-[acyl-carrier-protein] synthase II: fabF.
* 3-Oxostearoyl-[acp] => (3R)-3-Hydroxyoctadecanoyl-[acyl-carrier protein]. 3-Oxostearoyl-[acp] + NADPH + H+ <=> (3R)-3-Hydroxyoctadecanoyl-[acyl-carrier protein] + NADP+ (R07763, EC 1.1.1.100). Catalysed by 3-oxoacyl-[acyl-carrier protein] reductase: P9515_04211, P9515_05161.
* (3R)-3-Hydroxyoctadecanoyl-[acyl-carrier protein] => (2E)-Octadecenoyl-[acp]. (3R)-3-Hydroxyoctadecanoyl-[acyl-carrier protein] <=> (2E)-Octadecenoyl-[acp] + H2O (R07764, EC 2.3.1.-, 4.2.1.-). Catalysed by 3-hydroxyacyl-[acyl-carrier-protein] dehydratase: fabZ.
* (2E)-Octadecenoyl-[acp] => Octadecanoyl-[acyl-carrier protein]. (2E)-Octadecenoyl-[acp] + NADH + H+ <=> Octadecanoyl-[acyl-carrier protein] + NAD+ (R07765, EC 1.3.1.9). Catalysed by enoyl-[acyl-carrier protein] reductase I: fabI.

Modules complete in this genome
* beta-Oxidation, acyl-CoA synthesis (M00086)
* Fatty acid biosynthesis, initiation (M00082)
* Fatty acid biosynthesis, elongation (M00083)
